Rectum.out.p_ctg.gfa.seq.fa.len.circular.fa.122 (ParkinsonLab/ChickenGIT_modeling): Calvin-Benson-Bassham cycle
Organism: an organism or community that the file does not name
10 reactions and 5 genes.

reaction | equation | compartment | EC | gene rule | PMID
rxn00549_c0: D-Fructose-1,6-bisphosphate 1-phosphohydrolase | H2O + D-fructose-1,6-bisphosphate -> Phosphate + D-fructose-6-phosphate | cytosol | 3.1.3.11 | Rectum_out_p_ctg_gfa_seq_fa_len_circular_851448_849541 | -
rxn00786_c0: D-fructose-1,6-bisphosphate D-glyceraldehyde-3-phosphate-lyase (glycerone-phosphate-forming) | D-fructose-1,6-bisphosphate <-> Glycerone-phosphate + Glyceraldehyde3-phosphate | cytosol | 4.1.2.13, 4.1.2.7 | Rectum_out_p_ctg_gfa_seq_fa_len_circular_790358_791278 | -
rxn00747_c0: D-glyceraldehyde-3-phosphate aldose-ketose-isomerase | Glyceraldehyde3-phosphate <-> Glycerone-phosphate | cytosol | 5.3.1.1 | Rectum_out_p_ctg_gfa_seq_fa_len_circular_1287722_1286982 | -
rxn01334_c0: Sedoheptulose 1,7-bisphosphate D-glyceraldehyde-3-phosphate-lyase | Sedoheptulose 1,7-bisphosphate <-> Glycerone-phosphate + D-Erythrose4-phosphate | cytosol | 4.1.2.13, 4.1.2.7 | Rectum_out_p_ctg_gfa_seq_fa_len_circular_790358_791278 | -
rxn01870_c0: D-Fructose 1-phosphate D-glyceraldehyde-3-phosphate-lyase | D-fructose-1-phosphate <-> Glycerone-phosphate + D-Glyceraldehyde | cytosol | 4.1.2.13, 4.1.2.7 | Rectum_out_p_ctg_gfa_seq_fa_len_circular_790358_791278 | -
rxn15116_c0: beta-D-fructose-1,6-bisphosphate D-glyceraldehyde-3-phosphate-lyase (glycerone-phosphate-forming) | 1,6-di-O-phosphonato-beta-D-fructofuranose <-> Glycerone-phosphate + Glyceraldehyde3-phosphate | cytosol | 4.1.2.13, 4.1.2.7 | Rectum_out_p_ctg_gfa_seq_fa_len_circular_790358_791278 | -
rxn01100_c0: ATP:3-phospho-D-glycerate 1-phosphotransferase | ATP + 3-Phosphoglycerate <-> ADP + 1,3-Bisphospho-D-glycerate | cytosol | 2.7.2.3 | Rectum_out_p_ctg_gfa_seq_fa_len_circular_1289166_1287922 | -
rxn00782_c0: D-Glyceraldehyde-3-phosphate:NADP+ oxidoreductase(phosphorylating) | H+ + NADPH + 1,3-Bisphospho-D-glycerate -> Phosphate + NADP + Glyceraldehyde3-phosphate | cytosol | 1.2.1.13 | Rectum_out_p_ctg_gfa_seq_fa_len_circular_1290718_1289720 | -
rxn15494_c0: beta-D-Fructose 1,6-bisphosphate 1-phosphohydrolase | H2O + 1,6-di-O-phosphonato-beta-D-fructofuranose -> Phosphate + 6-O-phosphonato-beta-D-fructofuranose | cytosol | 3.1.3.11 | Rectum_out_p_ctg_gfa_seq_fa_len_circular_851448_849541 | -
rxn33589_c0: Fructose-bisphosphatase | H2O + 1,6-di-O-phosphonato-beta-D-fructofuranose -> Phosphate + D-fructose-6-phosphate | cytosol | 3.1.3.11 | Rectum_out_p_ctg_gfa_seq_fa_len_circular_851448_849541 | -